SRR9206366.asm1 (Gibbons-Lab/2021_microbiome_course_data): NAD Metabolism
Organism: an organism or community that the file does not name
7 reactions and 6 genes.
The model file names no subsystems; reactions are grouped by the subsystem or pathway that their identifiers have in BiGG, VMH, KEGG or MetaCyc, so a group may be only a fragment of its pathway.

- Deamino-NAD+ + H2O → AMP + 2 H+ + Nicotinate D-ribonucleotide in the cytosol. Deamino-NAD+ nucleotidohydrolase (EC 3.6.1.22, 3.6.1.9), encoded by k141_36_3. KEGG R03004; MetaNetX MNXR97624.
- H2O + Nicotinate D-ribonucleotide → Nicotinate D-ribonucleoside + Phosphate in the cytosol. 5'-nucleotidase (EC 3.1.3.-, 3.1.3.5), encoded by k141_50_300. Rhea 30935, 30936; KEGG R03346; MetaNetX MNXR102027.
- ATP + Deamino-NAD+ + L-Glutamine + H2O → AMP + L-Glutamate + H+ + NAD+ + Diphosphate in the cytosol. Nicotinate-mononucleotide adenylyltransferase (EC 6.3.5.1), encoded by k141_19_35 or k141_9_44. Rhea 24384, 24385; KEGG R00257; MetaNetX MNXR97678.
- H2O + NMN → Phosphate + N Ribosylnicotinamide in the cytosol. Nicotinamide ribonucleotide phosphohydrolase (EC 3.1.3.-, 3.1.3.5), encoded by k141_50_300. Rhea 30815, 30816; KEGG R02323; MetaNetX MNXR101970.
- Phosphate + N Ribosylnicotinamide ⇌ H+ + Nicotinamide + Alpha-D-Ribose 1-phosphate in the cytosol. Purine nucleoside phosphorylase (EC 2.4.2.1), encoded by k141_43_61 or k141_61_203. KEGG R02294; MetaNetX MNXR103048.
- H+ + Nicotinamide + 5-Phospho-alpha-D-ribose 1-diphosphate → NMN + Diphosphate in the cytosol. NMN synthetase (EC 2.4.2.12), no gene assigned. Rhea 16149, 16150; KEGG R01271; MetaNetX MNXR101911.
- H+ + Nicotinate + Alpha-D-Ribose 1-phosphate → Nicotinate D-ribonucleoside + Phosphate in the cytosol. Nucleotide phosphatase (EC 2.4.2.1), encoded by k141_43_61. KEGG R02295; MetaNetX MNXR102011.